Pathway: Arachidonic acid metabolism - Sphingopyxis sp. PAMC25046
KEGG pathway sphx00590
Organism: Sphingopyxis sp. PAMC25046 (Prokaryotes > Bacteria > Alphaproteobacteria > Sphingopyxis)
Derived from the reference map by orthology, which does not show that the pathway is active here.
Only part of this genome's gene assignments is listed here.
Class: Metabolism > Lipid metabolism

Reactions:
- Phosphatidylcholine <=> Arachidonate. Phosphatidylcholine + H2O <=> 1-Acyl-sn-glycero-3-phosphocholine + Arachidonate (R01317, EC 3.1.1.4). Catalysed by TAG lipase / steryl ester hydrolase / phospholipase A2 / LPA acyltransferase: E5675_03750.
- Arachidonate => 15(S)-HPETE. Arachidonate + Oxygen <=> 15(S)-HPETE (R01593, EC 1.13.11.33). Catalysed by arachidonate 15-lipoxygenase: E5675_03520.
